Exchange and demand reactions in Pseudomonas aeruginosa
Subsystem of Pseudomonas_aeruginosa_W45909_SEED_model (liaochen1988/Source_code_for_Pseudomonas_Metabolomics_Paper), a genome-scale metabolic model of Pseudomonas aeruginosa. It holds 92 reactions.

Boundary reactions, extracellular_0, both ways: H+; Fumarate; Urea; Succinate; L-methionine R-oxide; Pb; Glycine; PPi; Salicin; L-Proline; Na+; Cd2+; Cbl; L-Lysine; Cadaverine; GLUM; D-Fructose; H2O; L-Glutamate; Ubiquinone-8; Ubiquinol-8; Cu2+; Glycerol-3-phosphate; D-Mannitol; (R)-3-Hydroxybutanoate; NH3; L-Arginine; Ornithine; hexanesulfonate; Malonate; Maltose; Glycerol; GABA; L-Methionine; Zn2+; Palmitate; L-Histidine; Sucrose; ethanesulfonate; Dulcose; Taurine; D-Serine; Spermidine; L-Serine; D-Methionine; N-Acetyl-D-glucosamine; L-Alanine; Ursin; Putrescine; XAN; Allantoin; Sorbitol; D-Alanine; Cytosine; Mg; K+; D-Mannose; Thiamin; L-Lactate; Isethionate; butanesulfonate; Phosphate; L-Tryptophan; Sulfate; fe3; Myristic acid; Mn2+; Co2+; L-Methionine S-oxide; Hg2+; Aminoethanol; L-Cysteate; D-Glucose; MOPS; TRHL; HYXN; Sulfoacetate; H2S2O3; L-Tyrosine; O2; Choline; methanesulfonate; Uracil; ocdca; L-Phenylalanine; L-Malate; CO2; Ca2+; 4-Hydroxy-benzylalcohol; Cl-.
Boundary reactions, cytosol_0, both ways: glycogen(n-1); Biomass.